# Cardiolipin Biosynthesis CL(18:3(6Z,9Z,12Z)/20:0/20:3(5Z,8Z,11Z)/20:4(8Z,11Z,14Z,17Z)) (SMP0086461, PW087480)

Organism: Caenorhabditis elegans
Category: Metabolite Pathway / Metabolic

## Description
Cardiolipin (CL) is an important component of the inner mitochondrial membrane where it constitutes about 20% of the total lipid composition. It is essential for the optimal function of numerous enzymes that are involved in mitochondrial energy metabolism (Wikipedia). Cardiolipin biosynthesis occurs mainly in the mitochondria, but there also exists an alternative synthesis route for CDP-diacylglycerol that takes place in the endoplasmic reticulum. This second route may supplement this pathway. All membrane-localized enzymes are coloured dark green in the image. First, dihydroxyacetone phosphate (or glycerone phosphate) from glycolysis is used by the cytosolic enzyme glycerol-3-phosphate dehydrogenase [NAD(+)] to synthesize sn-glycerol 3-phosphate. Second, the mitochondrial outer membrane enzyme glycerol-3-phosphate acyltransferase esterifies an acyl-group to the sn-1 position of sn-glycerol 3-phosphate to form 1-acyl-sn-glycerol 3-phosphate (lysophosphatidic acid or LPA). Third, the enzyme 1-acyl-sn-glycerol-3-phosphate acyltransferase converts LPA into phosphatidic acid (PA or 1,2-diacyl-sn-glycerol 3-phosphate) by esterifying an acyl-group to the sn-2 position of the glycerol backbone. PA is then transferred to the inner mitochondrial membrane to continue cardiolipin synthesis. Fourth, magnesium-dependent phosphatidate cytidylyltransferase catalyzes the conversion of PA into CDP-diacylglycerol. Fifth, CDP-diacylglycerol--glycerol-3-phosphate 3-phosphatidyltransferase synthesizes phosphatidylglycerophosphate (PGP). Sixth, phosphatidylglycerophosphatase and protein-tyrosine phosphatase dephosphorylates PGP to form phosphatidylglycerol (PG). Last, cardiolipin synthase catalyzes the synthesis of cardiolipin by transferring a phosphatidyl group from a second CDP-diacylglycerol to PG.

## Reactions
1. NADH + Dihydroxyacetone phosphate + Hydrogen Ion => NAD + Glycerol 3-phosphate; enzyme: Glycerol-3-phosphate dehydrogenase [NAD(+)], cytoplasmic (gpdh-2)
2. gamma-Linolenoyl-CoA + Glycerol 3-phosphate => Coenzyme A + LPA(18:3(6Z,9Z,12Z)/0:0); enzyme: Probable glycerol-3-phosphate acyltransferase, mitochondrial (acl-6)
3. Eicosanoyl-CoA + LPA(18:3(6Z,9Z,12Z)/0:0) => Coenzyme A + PA(18:3(6Z,9Z,12Z)/20:0); enzyme: Putative 1-acyl-sn-glycerol-3-phosphate acyltransferase acl-1 (acl-1)
4. Transport: PA(18:3(6Z,9Z,12Z)/20:0) [Mitochondrial Outer Membrane] => PA(18:3(6Z,9Z,12Z)/20:0) [Mitochondrial Inner Membrane]
5. Cytidine triphosphate + PA(18:3(6Z,9Z,12Z)/20:0) => CDP-DG(18:3(6Z,9Z,12Z)/20:0) + Pyrophosphate; enzyme: Phosphatidate cytidylyltransferase (cdgs-1); EC 2.7.7.41
6. CDP-DG(18:3(6Z,9Z,12Z)/20:0) + Glycerol 3-phosphate => Cytidine monophosphate + PGP(18:3(6Z,9Z,12Z)/20:0); enzyme: CDP-diacylglycerol--glycerol-3-phosphate 3-phosphatidyltransferase (pgs-1); EC 2.7.8.5
7. Water + PGP(18:3(6Z,9Z,12Z)/20:0) => Phosphate + PG(18:3(6Z,9Z,12Z)/20:0); enzyme: Uncharacterized protein (F13D11.3)
8. CDP-DG(20:3(5Z,8Z,11Z)/20:4(8Z,11Z,14Z,17Z)) + PG(18:3(6Z,9Z,12Z)/20:0) => Cytidine monophosphate + CL(18:3(6Z,9Z,12Z)/20:0/20:3(5Z,8Z,11Z)/20:4(8Z,11Z,14Z,17Z)); enzyme: Probable cardiolipin synthase (CMP-forming) (crls-1)

## Linked pathways
Glycolysis via Dihydroxyacetone phosphate

## Proteins
Probable glycerol-3-phosphate dehydrogenase 2 (gpdh-2, P34517); Probable cardiolipin synthase (CMP-forming) (crls-1, O01916); Uncharacterized protein (F13D11.3, Q19388); CDP-diacylglycerol--glycerol-3-phosphate 3-phosphatidyltransferase (pgs-1, Q9BL79); Phosphatidate cytidylyltransferase (cdgs-1, P53439); Putative 1-acyl-sn-glycerol-3-phosphate acyltransferase acl-1 (acl-1, Q93841); Probable glycerol-3-phosphate acyltransferase, mitochondrial (acl-6, Q22949)

## Metabolites
CDP-DG(18:3(6Z,9Z,12Z)/20:0); CDP-DG(20:3(5Z,8Z,11Z)/20:4(8Z,11Z,14Z,17Z)); CL(18:3(6Z,9Z,12Z)/20:0/20:3(5Z,8Z,11Z)/20:4(8Z,11Z,14Z,17Z)); Coenzyme A; Cytidine monophosphate; Cytidine triphosphate; Dihydroxyacetone phosphate; Eicosanoyl-CoA; Glycerol 3-phosphate; Hydrogen Ion; LPA(18:3(6Z,9Z,12Z)/0:0); NAD; NADH; PA(18:3(6Z,9Z,12Z)/20:0); PG(18:3(6Z,9Z,12Z)/20:0); PGP(18:3(6Z,9Z,12Z)/20:0); Phosphate; Pyrophosphate; Water; gamma-Linolenoyl-CoA

## References
PMID 22409430, PMID 28978773, PMID 26121959, PMID 7906398, PMID 9851916, PMID 24449268